SRR9205748.asm1 (Gibbons-Lab/2021_microbiome_course_data): Alanine and Aspartate Metabolism
Organism: an organism or community that the file does not name
9 reactions and 14 genes.
The model file names no subsystems; reactions are grouped by the subsystem or pathway that their identifiers have in BiGG, VMH, KEGG or MetaCyc, so a group may be only a fragment of its pathway.

1. Alanine racemase, EC 5.1.1.1
   L-Alanine <=> D-Alanine  (cytosol)
   Genes: k141_109_25 or k141_44_258

2. L-alanine transaminase, EC 2.6.1.2
   2-Oxoglutarate + L-Alanine <=> L-Glutamate + Pyruvate  (cytosol)
   Genes: k141_64_365 or k141_65_155 or k141_76_6

3. Aspartate transaminase, EC 2.6.1.1
   2-Oxoglutarate + L-Aspartate <=> L-Glutamate + Oxaloacetate  (cytosol)
   Genes: k141_57_343 or k141_64_365 or k141_65_155 or k141_76_6

4. L-asparaginase, EC 3.5.1.1, 3.5.1.38, 3.5.5.4
   L-Asparagine + H2O => L-Aspartate + Ammonium  (periplasm)
   Genes: k141_2_378 or k141_57_80

5. L-asparaginase, EC 3.5.1.1, 3.5.1.38, 3.5.5.4
   L-Asparagine + H2O => L-Aspartate + Ammonium  (cytosol)
   Genes: k141_2_378 or k141_35_61 or k141_57_80 or k141_63_5

6. Asparagine synthase (glutamine-hydrolysing), EC 6.3.5.4
   L-Aspartate + ATP + L-Glutamine + H2O => AMP + L-Asparagine + L-Glutamate + H+ + Diphosphate  (cytosol)
   Genes: k141_35_61 or k141_57_108

7. Asparagine synthetase, EC 6.3.1.1, 6.3.5.4
   L-Aspartate + ATP + Ammonium => AMP + L-Asparagine + H+ + Diphosphate  (cytosol)
   Genes: k141_2_378 or k141_57_108 or k141_58_119

8. L-aspartate oxidase, EC 1.4.3.16, 1.4.3.2
   L-Aspartate + H2O + O2 => Hydrogen peroxide + Ammonium + Oxaloacetate  (cytosol)
   Genes: k141_53_99

9. L-aspartase, EC 4.3.1.1
   L-Aspartate => Fumarate + Ammonium  (cytosol)
   Genes: k141_2_380

Genes: k141_109_25, k141_44_258, k141_64_365, k141_65_155, k141_76_6, k141_2_378, k141_35_61, k141_57_80, k141_63_5, k141_57_108, k141_58_119, k141_53_99, k141_2_380, k141_57_343